KBase model GCF_000236405.1: Glycerophospholipid metabolism
Organism: Blattabacterium sp. (Cryptocercus punctulatus) str. Cpu
25 reactions and 3 genes.
The model file names no subsystems; reactions are grouped by the subsystem or pathway that their identifiers have in BiGG, VMH, KEGG or MetaCyc, so a group may be only a fragment of its pathway.

reaction | equation | compartment | EC | gene rule | PMID
1-tetradecanoyl-sn-glycerol 3-phosphate O-acyltransferase (n-C14:0) | H+ + Myristoyl-ACP + 1-tetradecanoyl-sn-glycerol 3-phosphate => ACP + 1,2-ditetradecanoyl-sn-glycerol 3-phosphate | cytosol | 2.3.1.51 | BLBCPU_RS02365 | -
CDP-diacylglycerol synthetase (n-C14:0) | CTP + 1,2-ditetradecanoyl-sn-glycerol 3-phosphate <=> PPi + H+ + CDP-1,2-ditetradecanoylglycerol | cytosol | 2.7.7.41 | BLBCPU_RS01060 | -
Phosphatidylserine syntase (n-C14:0) | L-Serine + CDP-1,2-ditetradecanoylglycerol => CMP + 2 H+ + phosphatidylserine ditetradecanoyl | cytosol | 2.7.8.8 | BLBCPU_RS02475 | -
1-tetradecanoyl-sn-glycerol 3-phosphate O-acyltransferase (n-C12:0) | H+ + Dodecanoyl-ACP + 1-dodecanoyl-sn-glycerol 3-phosphate => ACP + 1,2-didodecanoyl-sn-glycerol 3-phosphate | cytosol | 2.3.1.51 | BLBCPU_RS02365 | -
CDP-diacylglycerol synthetase (n-C12:0) | CTP + 1,2-didodecanoyl-sn-glycerol 3-phosphate <=> PPi + H+ + CDP-1,2-didodecanoylglycerol | cytosol | 2.7.7.41 | BLBCPU_RS01060 | -
Phosphatidylserine syntase (n-C12:0) | L-Serine + CDP-1,2-didodecanoylglycerol => CMP + 2 H+ + phosphatidylserine didodecanoyl | cytosol | 2.7.8.8 | BLBCPU_RS02475 | -
1-hexadecanoyl-sn-glycerol 3-phosphate O-acyltransferase (n-C16:0) | H+ + Palmitoyl-ACP + 1-hexadecanoyl-sn-glycerol 3-phosphate => ACP + 1,2-dihexadecanoyl-sn-glycerol 3-phosphate | cytosol | 2.3.1.51 | BLBCPU_RS02365 | -
CDP-diacylglycerol synthetase (n-C16:0) | CTP + 1,2-dihexadecanoyl-sn-glycerol 3-phosphate <=> PPi + H+ + CDP-1,2-dihexadecanoylglycerol | cytosol | 2.7.7.41 | BLBCPU_RS01060 | -
Phosphatidylserine syntase (n-C16:0) | L-Serine + CDP-1,2-dihexadecanoylglycerol => CMP + 2 H+ + phosphatidylserine dihexadecanoyl | cytosol | 2.7.8.8 | BLBCPU_RS02475 | -
1-tetradec-7-enoyl-sn-glycerol 3-phosphate O-acyltransferase (n-C14:1) | H+ + Tetradecenoyl-ACP + 1-tetradec-7-enoyl-sn-glycerol 3-phosphate => ACP + 1,2-ditetradec-7-enoyl-sn-glycerol 3-phosphate | cytosol | 2.3.1.51 | BLBCPU_RS02365 | -
CDP-diacylglycerol synthetase (n-C14:1) | CTP + 1,2-ditetradec-7-enoyl-sn-glycerol 3-phosphate <=> PPi + H+ + CDP-1,2-ditetradec-7-enoylglycerol | cytosol | 2.7.7.41 | BLBCPU_RS01060 | -
Phosphatidylserine syntase (n-C14:1) | L-Serine + CDP-1,2-ditetradec-7-enoylglycerol => CMP + 2 H+ + phosphatidylserine ditetradec-7-enoyl | cytosol | 2.7.8.8 | BLBCPU_RS02475 | -
1-octadec-7-enoyl-sn-glycerol 3-phosphate O-acyltransferase (n-C18:1) | H+ + Octadecenoyl-ACP + 1-octadec-11-enoyl-sn-glycerol 3-phosphate => ACP + 1,2-dioctadec-11-enoyl-sn-glycerol 3-phosphate | cytosol | 2.3.1.51 | BLBCPU_RS02365 | -
CDP-diacylglycerol synthetase (n-C18:1) | CTP + 1,2-dioctadec-11-enoyl-sn-glycerol 3-phosphate <=> PPi + H+ + CDP-1,2-dioctadec-11-enoylglycerol | cytosol | 2.7.7.41 | BLBCPU_RS01060 | -
Phosphatidylserine syntase (n-C18:1) | L-Serine + CDP-1,2-dioctadec-11-enoylglycerol => CMP + 2 H+ + phosphatidylserine dioctadec-11-enoyl | cytosol | 2.7.8.8 | BLBCPU_RS02475 | -
1-octadecanoyl-sn-glycerol 3-phosphate O-acyltransferase (n-C18:0) | 2 H+ + Octadecanoyl-ACP + 1-octadecanoyl-sn-glycerol 3-phosphate => ACP + 1,2-dioctadecanoyl-sn-glycerol 3-phosphate | cytosol | 2.3.1.51 | BLBCPU_RS02365 | -
CDP-diacylglycerol synthetase (n-C18:0) | CTP + 1,2-dioctadecanoyl-sn-glycerol 3-phosphate <=> PPi + H+ + CDP-1,2-dioctadecanoylglycerol | cytosol | 2.7.7.41 | BLBCPU_RS01060 | -
Phosphatidylserine syntase (n-C18:0) | L-Serine + CDP-1,2-dioctadecanoylglycerol => CMP + 2 H+ + phosphatidylserine dioctadecanoyl | cytosol | 2.7.8.8 | BLBCPU_RS02475 | -
Phosphatidylserine decarboxylase (n-C18:0) | 2 H+ + phosphatidylserine dioctadecanoyl => CO2 + phosphatidylethanolamine dioctadecanoyl | cytosol | 4.1.1.65 | - | -
cardiolipin hydrolase (periplasm, n-C18:0) | 1,2-dioctadecanoyl-sn-glycerol 3-phosphate + Phosphatidylglycerol dioctadecanoyl => H2O + cardiolipin tetraoctadecanoyl | cytosol | - | - | -
cardiolipin synthase (periplasmic, n-C18:0) | Glycerol + cardiolipin tetraoctadecanoyl => 2 Phosphatidylglycerol dioctadecanoyl | cytosol | - | - | -
1-hexadec-7-enoyl-sn-glycerol 3-phosphate O-acyltransferase (n-C16:1) | H+ + Hexadecenoyl-ACP + 1-hexadec-9-enoyl-sn-glycerol 3-phosphate => ACP + 1,2-dihexadec-9-enoyl-sn-glycerol 3-phosphate | cytosol | 2.3.1.51 | BLBCPU_RS02365 | -
CDP-diacylglycerol synthetase (n-C16:1) | CTP + 1,2-dihexadec-9-enoyl-sn-glycerol 3-phosphate <=> PPi + H+ + CDP-1,2-dihexadec-9-enoylglycerol | cytosol | 2.7.7.41 | BLBCPU_RS01060 | -
Phosphatidylserine syntase (n-C16:1) | L-Serine + CDP-1,2-dihexadec-9-enoylglycerol => CMP + 2 H+ + phosphatidylserine dihexadec-9-enoyl | cytosol | 2.7.8.8 | BLBCPU_RS02475 | -
sn-Glycerol-3-phosphate:NADP+ 2-oxidoreductase | NADPH + H+ + Glycerone-phosphate => NADP + Glycerol-3-phosphate | cytosol | 1.1.1.94 | - | -

Genes: BLBCPU_RS02365, BLBCPU_RS01060, BLBCPU_RS02475